# Cardiolipin Biosynthesis CL(14:0/20:3(11Z,14Z,17Z)/22:6(4Z,7Z,10Z,13Z,16Z,19Z)/16:1(9Z)) (SMP0276430)

Organism: Mus musculus
Category: Metabolite Pathway / Metabolic

## Summary
Cardiolipin (CL) is an important component of the inner mitochondrial membrane where it constitutes about 20% of the total lipid composition. It is essential for the optimal function of numerous enzymes that are involved in mitochondrial energy metabolism (Wikipedia). Cardiolipin biosynthesis occurs mainly in the mitochondria, but there also exists an alternative synthesis route for CDP-diacylglycerol that takes place in the endoplasmic reticulum. This second route may supplement this pathway. All membrane-localized enzymes are coloured dark green in the image. First, dihydroxyacetone phosphate (or glycerone phosphate) from glycolysis is used by the cytosolic enzyme glycerol-3-phosphate dehydrogenase [NAD(+)] to synthesize sn-glycerol 3-phosphate. Second, the mitochondrial outer membrane enzyme glycerol-3-phosphate acyltransferase esterifies an acyl-group to the sn-1 position of sn-glycerol 3-phosphate to form 1-acyl-sn-glycerol 3-phosphate (lysophosphatidic acid or LPA). Third, the enzyme 1-acyl-sn-glycerol-3-phosphate acyltransferase converts LPA into phosphatidic acid (PA or 1,2-diacyl-sn-glycerol 3-phosphate) by esterifying an acyl-group to the sn-2 position of the glycerol backbone. PA is then transferred to the inner mitochondrial membrane to continue cardiolipin synthesis. Fourth, magnesium-dependent phosphatidate cytidylyltransferase catalyzes the conversion of PA into CDP-diacylglycerol. Fifth, CDP-diacylglycerol--glycerol-3-phosphate 3-phosphatidyltransferase synthesizes phosphatidylglycerophosphate (PGP). Sixth, phosphatidylglycerophosphatase and protein-tyrosine phosphatase dephosphorylates PGP to form phosphatidylglycerol (PG). Last, cardiolipin synthase catalyzes the synthesis of cardiolipin by transferring a phosphatidyl group from a second CDP-diacylglycerol to PG. It requires a divalent metal cation cofactor.

## Reactions among these elements
1. Dihydroxyacetone phosphate + NADH => Glycerol 3-phosphate + NAD; catalyst: Glycerol-3-phosphate dehydrogenase [NAD(+)], cytoplasmic (Gpd1)
2. Tetradecanoyl-CoA  + Glycerol 3-phosphate => Coenzyme A + LysoPA(14:0/0:0); catalyst: Glycerol-3-phosphate acyltransferase (Gpam), glycerol-3-phosphate acyltransferase

## Proteins
Glycerol-3-phosphate dehydrogenase [NAD(+)], cytoplasmic (Gpd1, P13707); Glycerol-3-phosphate dehydrogenase [NAD(+)], cytoplasmic (Gpd1, Q5DTS5); 1-Acyl-sn-glycerol-3-phosphate acyltransferase epsilon (Agpat5, Q9D1E8); 1-acyl-sn-glycerol-3-phosphate acyltransferase epsilon (Agpat5, Q8CGN6); Phosphatidate cytidylyltransferase 2 (Cds2, Q99L43); Phosphatidate cytidylyltransferase 2 (Cds2, Q6NSU1); CDP-diacylglycerol--glycerol-3-phosphate 3-phosphatidyltransferase, mitochondrial (Pgs1, Q8BHF7); CDP-diacylglycerol--glycerol-3-phosphate 3-phosphatidyltransferase, mitochondrial (Pgs1, Q8R4R7); Phosphatidylglycerophosphatase and protein-tyrosine phosphatase 1 (Ptpmt1, Q66GT5); Phosphatidylglycerophosphatase and protein-tyrosine phosphatase 1 (Ptpmt1, Q9D622); Glycerol-3-phosphate acyltransferase; Cardiolipin synthase

## Genes in the diagram
Gpam, Crls1

## Metabolites
CDP-DG(22:6(4Z,7Z,10Z,13Z,16Z,19Z)/16:1(9Z)); Coenzyme A; Cytidine monophosphate; Cytidine triphosphate; Dihydroxyacetone phosphate; Eicosatrienoyl-CoA; Glycerol 3-phosphate; Hydrogen Ion; LysoPA(14:0/0:0); NAD; NADH; PG(16:0/16:0); Phosphate; Pyrophosphate; Tetradecanoyl-CoA ; Water

## References
PMID 3027100, PMID 3755721, PMID 3015943, PMID 1721057, PMID 16682971, PMID 16141072